A KEGG organism pathway
Organism: Pedobacter sp. PACM 27299 (Prokaryotes > Bacteria > Bacteroidota > Pedobacter) (part 7 of 7)
Projected from a reference pathway through KEGG orthologs, so not all of it need apply to this organism.

Further reactions:
* 1-Aminocyclopropane-1-carboxylate <=> 2-Oxobutanoate. 1-Aminocyclopropane-1-carboxylate + H2O <=> 2-Oxobutanoate + Ammonia (R00997, EC 3.5.99.7). Catalysed by 1-aminocyclopropane-1-carboxylate deaminase: AQ505_21580.
* Phytic acid <=> D-myo-Inositol 1,2,4,5,6-pentakisphosphate. Phytic acid + H2O <=> D-myo-Inositol 1,2,4,5,6-pentakisphosphate + Orthophosphate (R03371, EC 3.1.3.8). Catalysed by 3-phytase: AQ505_24820.
* Lactosylceramide <=> Globotriaosylceramide. H2O + Globotriaosylceramide <=> D-Galactose + Lactosylceramide (R05961, EC 3.2.1.22). Catalysed by alpha-galactosidase: AQ505_11245, AQ505_15485, AQ505_15490, AQ505_15675, AQ505_17305.
* Globotriaosylceramide <=> Globoside. H2O + Globoside <=> N-Acetyl-D-galactosamine + Globotriaosylceramide (R05963, EC 3.2.1.52). Catalysed by hexosaminidase: AQ505_03280, AQ505_06550, AQ505_06635, AQ505_06775, AQ505_11280, AQ505_11520, AQ505_13190, AQ505_14450, AQ505_15220, AQ505_18315, AQ505_19305, AQ505_21870, AQ505_22350, AQ505_22355.
* GM3 <=> GM2. GM2 + H2O <=> GM3 + N-Acetyl-D-galactosamine (R06004, EC 3.2.1.52). Catalysed by hexosaminidase: AQ505_03280, AQ505_06550, AQ505_06635, AQ505_06775, AQ505_11280, AQ505_11520, AQ505_13190, AQ505_14450, AQ505_15220, AQ505_18315, AQ505_19305, AQ505_21870, AQ505_22350, AQ505_22355.
* Pectate <=> 4-(4-Deoxy-alpha-D-gluc-4-enuronosyl)-D-galacturonate. Pectate <=> 4-(4-Deoxy-alpha-D-gluc-4-enuronosyl)-D-galacturonate + Pectate (R02361, EC 4.2.2.2). Catalysed by pectate lyase: AQ505_09905.
* 5-Dehydro-4-deoxy-D-glucuronate <=> (4S)-4,6-Dihydroxy-2,5-dioxohexanoate (R04383, EC 5.3.1.17). Catalysed by 4-deoxy-L-threo-5-hexosulose-uronate ketol-isomerase: AQ505_06755.
* 4-Deoxy-L-threo-hex-4-enopyranuronate <=> 5-Dehydro-4-deoxy-D-glucuronate (R13196, EC 4.2.99.25). Catalysed by unsaturated pyranuronate lyase: AQ505_11710, AQ505_14540.
* Cardiolipin <=> Phosphatidylglycerol. 2 Phosphatidylglycerol <=> Cardiolipin + Glycerol (R07390, EC 2.7.8.-). Catalysed by cardiolipin synthase A/B: AQ505_07880.
* D-Glucose 6-phosphate <=> D-Glucose. ATP + D-Glucose <=> ADP + D-Glucose 6-phosphate (R00299, EC 2.7.1.2). Catalysed by glucokinase: AQ505_08325.
* D-Glucose 6-phosphate <=> D-Fructose 6-phosphate (R00771, EC 5.3.1.9). Catalysed by glucose-6-phosphate isomerase: pgi.
* Lactosylceramide <=> Glucosylceramide. Lactosylceramide + H2O <=> Glucosylceramide + D-Galactose (R03355, EC 3.2.1.23). Catalysed by beta-galactosidase: AQ505_07290, AQ505_08265, AQ505_13660, AQ505_15280, AQ505_15310, AQ505_16180, AQ505_21150, AQ505_22950, AQ505_24435.
* Lactosylceramide sulfate <=> Gangliotriaosylceramide-II3 sulfate. Gangliotriaosylceramide-II3 sulfate + H2O <=> Lactosylceramide sulfate + N-Acetyl-D-galactosamine (R12963, EC 3.2.1.52). Catalysed by hexosaminidase: AQ505_03280, AQ505_06550, AQ505_06635, AQ505_06775, AQ505_11280, AQ505_11520, AQ505_13190, AQ505_14450, AQ505_15220, AQ505_18315, AQ505_19305, AQ505_21870, AQ505_22350, AQ505_22355.
* Lactosylceramide <=> Lactosylceramide sulfate. Lactosylceramide sulfate + H2O <=> Lactosylceramide + Sulfate (R12961, EC 3.1.6.8). Catalysed by arylsulfatase A: AQ505_03865.
* Glutathione <=> Cys-Gly. Glutathione + H2O <=> Cys-Gly + L-Glutamate (R00494, EC 3.4.19.13). Catalysed by gamma-glutamyltranspeptidase / glutathione hydrolase: AQ505_02865, AQ505_13600.
* Cys-Gly <=> Glycine + L-Cysteine. Cys-Gly + H2O <=> L-Cysteine + Glycine (R00899, EC 3.4.11.2, 3.4.13.-). Catalysed by aminopeptidase N: AQ505_21090; dipeptidase D: AQ505_22300.
* Glutathione <=> (5-L-Glutamyl)-L-amino acid. Glutathione + L-Amino acid <=> Cys-Gly + (5-L-Glutamyl)-L-amino acid (R01262, EC 2.3.2.2). Catalysed by gamma-glutamyltranspeptidase / glutathione hydrolase: AQ505_02865, AQ505_13600.
* R-S-Glutathione <=> R-S-Cysteinylglycine. R-S-Glutathione + H2O <=> R-S-Cysteinylglycine + L-Glutamate (R03916, EC 2.3.2.2). Catalysed by gamma-glutamyltranspeptidase / glutathione hydrolase: AQ505_02865, AQ505_13600.
* R-S-Cysteinylglycine <=> S-Substituted L-cysteine. R-S-Cysteinylglycine + H2O <=> S-Substituted L-cysteine + Glycine (R04951, EC 3.4.11.2, 3.4.13.-). Catalysed by aminopeptidase N: AQ505_21090; dipeptidase D: AQ505_22300.
* Glutathione disulfide <=> Glutathione. Hydrogen peroxide + 2 Glutathione <=> Glutathione disulfide + 2 H2O (R00274, EC 1.11.1.9). Catalysed by glutathione peroxidase: AQ505_14200, AQ505_21650.
* L-Fucono-1,5-lactone <=> L-Fuconate. L-Fucono-1,5-lactone + H2O <=> L-Fuconate (R10689, EC 3.1.1.120). Catalysed by L-fucono-1,5-lactonase: AQ505_01845.
* Nitroalkane <=> Nitrite. Ethylnitronate + Oxygen + Reduced FMN <=> Acetaldehyde + Nitrite + FMN + H2O (R00025, EC 1.13.12.16). Catalysed by nitronate monooxygenase: AQ505_08605.
* Peptide <=> L-Proline. Peptide + H2O <=> L-Proline + Peptide (R00135, EC 3.4.11.5). Catalysed by proline iminopeptidase: AQ505_12045.
* 4-Hydroxy-2-oxoglutarate <=> Glyoxylate. 4-Hydroxy-2-oxoglutarate <=> Pyruvate + Glyoxylate (R00470, EC 4.1.3.42). Catalysed by 2-dehydro-3-deoxyphosphogluconate aldolase / (4S)-4-hydroxy-2-oxoglutarate aldolase: AQ505_14770.
* L-Asparagine <=> L-Aspartate. L-Asparagine + H2O <=> L-Aspartate + Ammonia (R00485, EC 3.5.1.1). Catalysed by L-asparaginase: ansB (AQ505_07170), AQ505_23860; L-asparaginase / beta-aspartyl-peptidase: AQ505_23100, AQ505_25280.
* L-Asparagine <=> L-Aspartate. ATP + L-Aspartate + L-Glutamine + H2O <=> AMP + Diphosphate + L-Asparagine + L-Glutamate (R00578, EC 6.3.5.4). Catalysed by asparagine synthase (glutamine-hydrolysing): AQ505_05985, AQ505_09895.
* ITP <=> IMP. ITP + H2O <=> IMP + Diphosphate (R00720, EC 3.6.1.66). Catalysed by XTP/dITP diphosphohydrolase: AQ505_23995.
* ITP <=> IDP. ATP + IDP <=> ADP + ITP (R00722, EC 2.7.4.6). Catalysed by nucleoside-diphosphate kinase: AQ505_23885.
* Ethanol <=> Acetaldehyde. Ethanol + NADP+ <=> Acetaldehyde + NADPH + H+ (R00746, EC 1.1.1.2). Catalysed by alcohol dehydrogenase (NADP+): AQ505_17565.
* Ethanol <=> Acetaldehyde. Ethanol + NAD+ <=> Acetaldehyde + NADH + H+ (R00754, EC 1.1.1.1). Catalysed by alcohol dehydrogenase, propanol-preferring: AQ505_05680.
* Mannitol <=> D-Fructose. Mannitol + NAD+ <=> D-Fructose + NADH + H+ (R00868, EC 1.1.1.67). Catalysed by mannitol 2-dehydrogenase: AQ505_15970.
* Dolichyl phosphate D-mannose <=> GDP-mannose + Dolichyl phosphate. GDP-mannose + Dolichyl phosphate <=> GDP + Dolichyl phosphate D-mannose (R01009, EC 2.4.1.83). Catalysed by dolichol-phosphate mannosyltransferase: AQ505_06970.
* ADP-ribose <=> D-Ribose 5-phosphate. ADP-ribose + H2O <=> AMP + D-Ribose 5-phosphate (R01054, EC 3.6.1.13, 3.6.1.-). Catalysed by ADP-ribose diphosphatase: AQ505_03555.
* Histamine <=> L-Histidine. L-Histidine <=> Histamine + CO2 (R01167, EC 4.1.1.22). Catalysed by histidine decarboxylase: AQ505_02510, AQ505_10545.
* O-Acetyl-L-homoserine <=> L-Homocysteine. O-Acetyl-L-homoserine + Hydrogen sulfide <=> L-Homocysteine + Acetate (R01287, EC 2.5.1.49). Catalysed by O-acetylhomoserine (thiol)-lyase: AQ505_09250.
* 2-Oxosuccinamate <=> Oxaloacetate. 2-Oxosuccinamate + H2O <=> Oxaloacetate + Ammonia (R00348, EC 3.5.1.3). Catalysed by omega-amidase: AQ505_10500.
* D-Xylose <=> D-Xylulose (R01432, EC 5.3.1.5). Catalysed by xylose isomerase: AQ505_13620.
* Cob(I)alamin <=> Cobamide coenzyme. ATP + Cob(I)alamin <=> Triphosphate + Cobamide coenzyme (R01492, EC 2.5.1.17). Catalysed by cob(I)alamin adenosyltransferase: AQ505_07585.
* Deoxycytidine <=> dCMP. dCMP + H2O <=> Deoxycytidine + Orthophosphate (R01664, EC 3.1.3.5). Catalysed by 5'-nucleotidase: AQ505_13740, AQ505_14750; 5'/3'-nucleotidase: AQ505_03940.
* Deoxycytidine <=> dCMP. ATP + Deoxycytidine <=> ADP + dCMP (R01666, EC 2.7.1.74). Catalysed by deoxyadenosine/deoxycytidine kinase: AQ505_07560.
* Pyridoxal <=> Pyridoxamine. Pyridoxamine + H2O + Oxygen <=> Pyridoxal + Ammonia + Hydrogen peroxide (R01710, EC 1.4.3.5). Catalysed by pyridoxamine 5'-phosphate oxidase: AQ505_09400.
* Pyridoxal <=> Pyridoxine. Pyridoxine + Oxygen <=> Pyridoxal + Hydrogen peroxide (R01711, EC 1.4.3.5). Catalysed by pyridoxamine 5'-phosphate oxidase: AQ505_09400.
* (R)-S-Lactoylglutathione <=> (R)-Lactate. (R)-S-Lactoylglutathione + H2O <=> Glutathione + (R)-Lactate (R01736, EC 3.1.2.6). Catalysed by hydroxyacylglutathione hydrolase: AQ505_01205, AQ505_06350, AQ505_23855.
* O-Acetyl-L-homoserine <=> L-Homoserine. Acetyl-CoA + L-Homoserine <=> CoA + O-Acetyl-L-homoserine (R01776, EC 2.3.1.31). Catalysed by homoserine O-acetyltransferase/O-succinyltransferase: AQ505_09245.
* O-Acetyl-L-homoserine <=> L-Homocysteine. O-Acetyl-L-homoserine + Thiosulfate + Thioredoxin + H+ <=> L-Homocysteine + Sulfite + Thioredoxin disulfide + Acetate (R02026). Catalysed by cystathionine gamma-synthase: AQ505_09255; O-acetylhomoserine (thiol)-lyase: AQ505_09250.
* Imidazole-4-acetaldehyde <=> Imidazole-4-acetate. Imidazole-4-acetaldehyde + NAD+ + H2O <=> Imidazole-4-acetate + NADH + H+ (R04065, EC 1.2.1.3). Catalysed by aldehyde dehydrogenase (NAD+): AQ505_00595, AQ505_18645.
* N-Methylhistamine <=> Methylimidazole acetaldehyde. N-Methylhistamine + H2O + Oxygen <=> Methylimidazole acetaldehyde + Ammonia + Hydrogen peroxide (R04674, EC 1.4.3.4). Catalysed by monoamine oxidase: AQ505_06010.
* Nicotinamide-beta-riboside <=> Nicotinamide. Nicotinamide-beta-riboside + Orthophosphate <=> Nicotinamide + alpha-D-Ribose 1-phosphate (R02294, EC 2.4.2.1). Catalysed by purine-nucleoside phosphorylase: AQ505_23415.
* Nicotinamide-beta-riboside <=> Nicotinamide D-ribonucleotide. Nicotinamide D-ribonucleotide + H2O <=> Nicotinamide-beta-riboside + Orthophosphate (R02323, EC 3.1.3.5). Catalysed by 5'-nucleotidase: AQ505_13740, AQ505_14750; 5'/3'-nucleotidase: AQ505_03940.
* Nicotinamide D-ribonucleotide <=> NAD+. ATP + Nicotinamide D-ribonucleotide <=> Diphosphate + NAD+ (R00137, EC 2.7.7.18). Catalysed by nicotinate-nucleotide adenylyltransferase: AQ505_00970.
* 2,4-Diketo-3-deoxy-L-fuconate <=> (S)-Lactate. 2,4-Diketo-3-deoxy-L-fuconate + H2O <=> (S)-Lactate + Pyruvate (R10691, EC 3.7.1.26). Catalysed by 2,4-didehydro-3-deoxy-L-rhamnonate hydrolase: AQ505_01840.
* Deoxycytidine <=> Deoxyuridine. Deoxycytidine + H2O <=> Deoxyuridine + Ammonia (R02485, EC 3.5.4.5). Catalysed by cytidine deaminase: AQ505_04180.
* Deoxyuridine <=> dUMP. ATP + Deoxyuridine <=> ADP + dUMP (R02099, EC 2.7.1.21). Catalysed by thymidine kinase: AQ505_22940.
* Deoxyuridine <=> dUMP. dUMP + H2O <=> Deoxyuridine + Orthophosphate (R02102, EC 3.1.3.5). Catalysed by 5'-nucleotidase: AQ505_13740, AQ505_14750; 5'/3'-nucleotidase: AQ505_03940.
* Deoxyuridine <=> Uracil. Deoxyuridine + Orthophosphate <=> Uracil + 2-Deoxy-D-ribose 1-phosphate (R02484, EC 2.4.2.3, 2.4.2.1). Catalysed by uridine phosphorylase: AQ505_13760; purine-nucleoside phosphorylase: AQ505_23415.
* (R)-S-Lactoylglutathione <=> Methylglyoxal. (R)-S-Lactoylglutathione <=> Glutathione + Methylglyoxal (R02530, EC 4.4.1.5). Catalysed by lactoylglutathione lyase: AQ505_21215.
* beta-D-Fructose 6-phosphate <=> alpha-D-Glucose 6-phosphate. alpha-D-Glucose 6-phosphate <=> beta-D-Fructose 6-phosphate (R02740, EC 5.3.1.9). Catalysed by glucose-6-phosphate isomerase: pgi.
* 3-Oxoacyl-[acyl-carrier protein] <=> (3R)-3-Hydroxyacyl-[acyl-carrier protein]. (3R)-3-Hydroxyacyl-[acyl-carrier protein] + NADP+ <=> 3-Oxoacyl-[acyl-carrier protein] + NADPH + H+ (R02767, EC 1.1.1.100). Catalysed by 3-oxoacyl-[acyl-carrier protein] reductase: AQ505_03405, AQ505_04255, AQ505_10760, AQ505_11695, AQ505_15090, AQ505_23280.
* (3R)-3-Hydroxyacyl-[acyl-carrier protein] <=> trans-2,3-Dehydroacyl-[acyl-carrier protein]. (3R)-3-Hydroxyacyl-[acyl-carrier protein] <=> trans-2,3-Dehydroacyl-[acyl-carrier protein] + H2O (R10208, EC 4.2.1.59). Catalysed by 3-hydroxyacyl-[acyl-carrier-protein] dehydratase: AQ505_19160; UDP-3-O-[3-hydroxymyristoyl] N-acetylglucosamine deacetylase / 3-hydroxyacyl-[acyl-carrier-protein] dehydratase: AQ505_00530.
* UDP-N-acetylmuramoyl-L-alanine <=> UDP-N-acetylmuramoyl-L-alanyl-D-glutamate. ATP + UDP-N-acetylmuramoyl-L-alanine + D-Glutamate <=> ADP + Orthophosphate + UDP-N-acetylmuramoyl-L-alanyl-D-glutamate (R02783, EC 6.3.2.9). Catalysed by UDP-N-acetylmuramoylalanine--D-glutamate ligase: AQ505_04675.
* UDP-N-acetylmuramoyl-L-alanyl-gamma-D-glutamyl-L-lysine <=> UDPMurNAc(oyl-L-Ala-D-gamma-Glu-L-Lys-D-Ala-D-Ala). ATP + UDP-N-acetylmuramoyl-L-alanyl-gamma-D-glutamyl-L-lysine + D-Alanyl-D-alanine <=> ADP + Orthophosphate + UDPMurNAc(oyl-L-Ala-D-gamma-Glu-L-Lys-D-Ala-D-Ala) (R04573, EC 6.3.2.10). Catalysed by Alr-MurF fusion protein: AQ505_06150; UDP-N-acetylmuramoyl-tripeptide--D-alanyl-D-alanine ligase: AQ505_00045.
* UDPMurNAc(oyl-L-Ala-D-gamma-Glu-L-Lys-D-Ala-D-Ala) <=> MurAc(oyl-L-Ala-D-gamma-Glu-L-Lys-D-Ala-D-Ala)-diphospho-undecaprenol. UDPMurNAc(oyl-L-Ala-D-gamma-Glu-L-Lys-D-Ala-D-Ala) + di-trans,poly-cis-Undecaprenyl phosphate <=> UMP + MurAc(oyl-L-Ala-D-gamma-Glu-L-Lys-D-Ala-D-Ala)-diphospho-undecaprenol (R05629, EC 2.7.8.13). Catalysed by phospho-N-acetylmuramoyl-pentapeptide-transferase: AQ505_04670.
* MurAc(oyl-L-Ala-D-gamma-Glu-L-Lys-D-Ala-D-Ala)-diphospho-undecaprenol <=> Undecaprenyl-diphospho-N-acetylmuramoyl-(N-acetylglucosamine)-L-alanyl-gamma-D-glutamyl-L-lysyl-D-alanyl-D-alanine. MurAc(oyl-L-Ala-D-gamma-Glu-L-Lys-D-Ala-D-Ala)-diphospho-undecaprenol + UDP-N-acetyl-alpha-D-glucosamine <=> Undecaprenyl-diphospho-N-acetylmuramoyl-(N-acetylglucosamine)-L-alanyl-gamma-D-glutamyl-L-lysyl-D-alanyl-D-alanine + UDP (R05662, EC 2.4.1.227). Catalysed by UDP-N-acetylglucosamine--N-acetylmuramyl-(pentapeptide) pyrophosphoryl-undecaprenol N-acetylglucosamine transferase: AQ505_04685.
* XTP <=> Xanthosine 5'-phosphate. XTP + H2O <=> Xanthosine 5'-phosphate + Diphosphate (R02720, EC 3.6.1.66). Catalysed by XTP/dITP diphosphohydrolase: AQ505_23995.
* 5-Hydroxyindoleacetaldehyde <=> Serotonin. Serotonin + H2O + Oxygen <=> 5-Hydroxyindoleacetaldehyde + Ammonia + Hydrogen peroxide (R02908, EC 1.4.3.4). Catalysed by monoamine oxidase: AQ505_06010.
* Pantetheine <=> Pantetheine 4'-phosphate. ATP + Pantetheine <=> ADP + Pantetheine 4'-phosphate (R02971, EC 2.7.1.33). Catalysed by type III pantothenate kinase: AQ505_01775.
* UDP-N-acetylmuramoyl-L-alanine <=> UDP-N-acetylmuramate. ATP + UDP-N-acetylmuramate + L-Alanine <=> ADP + Orthophosphate + UDP-N-acetylmuramoyl-L-alanine (R03193, EC 6.3.2.8). Catalysed by UDP-N-acetylmuramate--alanine ligase: AQ505_04690.
* O-Acetyl-L-homoserine <=> L-Cystathionine. O-Acetyl-L-homoserine + L-Cysteine <=> L-Cystathionine + Acetate (R03217, EC 2.5.1.48). Catalysed by cystathionine gamma-synthase: AQ505_09255.
* 4-Trimethylammoniobutanal <=> 4-Trimethylammoniobutanoate. 4-Trimethylammoniobutanal + NAD+ + H2O <=> 4-Trimethylammoniobutanoate + NADH + H+ (R03283, EC 1.2.1.3). Catalysed by aldehyde dehydrogenase (NAD+): AQ505_00595, AQ505_18645.
* 3'-AMP <=> Adenosine. 3'-AMP + H2O <=> Adenosine + Orthophosphate (R01562, EC 3.1.3.6). Catalysed by 5'/3'-nucleotidase: AQ505_03940.
* 3'-UMP <=> Uridine. 3'-UMP + H2O <=> Uridine + Orthophosphate (R01877, EC 3.1.3.6). Catalysed by 5'/3'-nucleotidase: AQ505_03940.
* Carbamate <=> Carbamoyl phosphate. ATP + Carbamate <=> ADP + Carbamoyl phosphate (R01395, EC 6.3.5.5). Catalysed by carbamoyl-phosphate synthase large subunit: AQ505_25510; carbamoyl-phosphate synthase small subunit: AQ505_23240.
* D-Allose 6-phosphate <=> D-Allulose 6-phosphate (R09030, EC 5.3.1.6). Catalysed by ribose 5-phosphate isomerase B: AQ505_02450, AQ505_17990.
* L-Selenocysteine <=> L-Alanine + Hydrogen selenide. L-Selenocysteine + Reduced acceptor <=> Hydrogen selenide + L-Alanine + Acceptor (R03599, EC 4.4.1.16). Catalysed by cysteine desulfurase / selenocysteine lyase: AQ505_06085.
* Glutaminyl-tRNA <=> L-Glutamine. ATP + L-Glutamine + tRNA(Gln) <=> AMP + Diphosphate + Glutaminyl-tRNA (R03652, EC 6.1.1.18). Catalysed by glutaminyl-tRNA synthetase: AQ505_00735.
* 2-Dehydro-3-deoxy-L-fuconate <=> L-Fuconate. L-Fuconate <=> 2-Dehydro-3-deoxy-L-fuconate + H2O (R03688, EC 4.2.1.68). Catalysed by L-fuconate dehydratase: AQ505_15435.
* Aminoacetone <=> Methylglyoxal. Aminoacetone + H2O + Oxygen <=> Methylglyoxal + Ammonia + Hydrogen peroxide (R02529, EC 1.4.3.4). Catalysed by monoamine oxidase: AQ505_06010.
* Phylloquinone <=> Phylloquinol. Phylloquinone + NADH + H+ <=> Phylloquinol + NAD+ (R03816, EC 1.6.5.2). Catalysed by NAD(P)H dehydrogenase (quinone): AQ505_14490, AQ505_25890; NAD(P)H dehydrogenase (quinone): AQ505_09615, AQ505_17415.
* Glutaminyl-tRNA <=> L-Glutamyl-tRNA(Gln). Glutaminyl-tRNA + L-Glutamate + Orthophosphate + ADP <=> L-Glutamyl-tRNA(Gln) + L-Glutamine + ATP + H2O (R03905, EC 6.3.5.7). Catalysed by aspartyl-tRNA(Asn)/glutamyl-tRNA(Gln) amidotransferase subunit A: gatA (AQ505_02375); aspartyl-tRNA(Asn)/glutamyl-tRNA(Gln) amidotransferase subunit B: gatB (AQ505_18500); aspartyl-tRNA(Asn)/glutamyl-tRNA(Gln) amidotransferase subunit C: AQ505_07575.
* 3'-CMP <=> Cytidine. 3'-CMP + H2O <=> Cytidine + Orthophosphate (R02370, EC 3.1.3.6). Catalysed by 5'/3'-nucleotidase: AQ505_03940.
* Globoside <=> alpha-D-Galactosyl-(1->4)-beta-D-galactosyl-(1->4)-beta-D-glucosyl-(1<->1)-ceramide. alpha-D-Galactosyl-(1->4)-beta-D-galactosyl-(1->4)-beta-D-glucosyl-(1<->1)-ceramide + N-Acetyl-D-galactosamine <=> Globoside + H2O (R04184, EC 3.2.1.52). Catalysed by hexosaminidase: AQ505_03280, AQ505_06550, AQ505_06635, AQ505_06775, AQ505_11280, AQ505_11520, AQ505_13190, AQ505_14450, AQ505_15220, AQ505_18315, AQ505_19305, AQ505_21870, AQ505_22350, AQ505_22355.
* alpha-D-Galactosyl-(1->4)-beta-D-galactosyl-(1->4)-beta-D-glucosyl-(1<->1)-ceramide <=> Lactosylceramide. alpha-D-Galactosyl-(1->4)-beta-D-galactosyl-(1->4)-beta-D-glucosyl-(1<->1)-ceramide + H2O <=> D-Galactose + Lactosylceramide (R03618, EC 3.2.1.22). Catalysed by alpha-galactosidase: AQ505_11245, AQ505_15485, AQ505_15490, AQ505_15675, AQ505_17305.
* O-1-Alk-1-enyl-2-acyl-sn-glycero-3-phosphoethanolamine <=> 1-Alkenyl-2-acylglycerol. O-1-Alk-1-enyl-2-acyl-sn-glycero-3-phosphoethanolamine + H2O <=> 1-Alkenyl-2-acylglycerol + Ethanolamine phosphate (R07381, EC 3.1.4.3). Catalysed by phospholipase C: AQ505_08380, AQ505_24210.
* N-Acetyl-D-galactosaminyl-(N-acetylneuraminyl)-D-galactosyl-D-glucosylceramide <=> GM3. N-Acetyl-D-galactosaminyl-(N-acetylneuraminyl)-D-galactosyl-D-glucosylceramide + H2O <=> GM3 + N-Acetyl-D-galactosamine (R04586, EC 3.2.1.52). Catalysed by hexosaminidase: AQ505_03280, AQ505_06550, AQ505_06635, AQ505_06775, AQ505_11280, AQ505_11520, AQ505_13190, AQ505_14450, AQ505_15220, AQ505_18315, AQ505_19305, AQ505_21870, AQ505_22350, AQ505_22355.
* GM3 <=> Lactosylceramide. Lactosylceramide + N-Acetylneuraminate <=> GM3 + H2O (R03491, EC 3.2.1.18). Catalysed by sialidase-1: AQ505_14400.
* 5-Hydroxyindoleacetaldehyde <=> 5-Hydroxyindoleacetate. 5-Hydroxyindoleacetaldehyde + NAD+ + H2O <=> 5-Hydroxyindoleacetate + H+ + NADH (R04903, EC 1.2.1.3). Catalysed by aldehyde dehydrogenase (NAD+): AQ505_00595, AQ505_18645.
* 5-Hydroxykynurenamine <=> 4,6-Dihydroxyquinoline. 5-Hydroxykynurenamine + H2O + Oxygen <=> 4,6-Dihydroxyquinoline + Ammonia + Hydrogen peroxide + H2O (R04908, EC 1.4.3.4). Catalysed by monoamine oxidase: AQ505_06010.
* Se-Methyl-L-selenocysteine <=> Methaneselenol. Se-Methyl-L-selenocysteine + H2O <=> Pyruvate + Ammonia + Methaneselenol (R09366, EC 4.4.1.1). Catalysed by cystathionine gamma-lyase: AQ505_06955.
* L-Selenocysteine <=> L-Selenocystathionine. O-Phosphorylhomoserine + L-Selenocysteine <=> L-Selenocystathionine + Orthophosphate (R04944, EC 2.5.1.48). Catalysed by cystathionine gamma-synthase: AQ505_09255.
* Selenohomocysteine <=> L-Selenomethionine. Selenohomocysteine + 5-Methyltetrahydropteroyltri-L-glutamate <=> L-Selenomethionine + Tetrahydropteroyltri-L-glutamate (R09365, EC 2.1.1.13, 2.1.1.14). Catalysed by 5-methyltetrahydrofolate--homocysteine methyltransferase: AQ505_02560; 5-methyltetrahydropteroyltriglutamate--homocysteine methyltransferase: AQ505_15920.
* L-Selenomethionine <=> Methaneselenol. L-Selenomethionine + H2O <=> Methaneselenol + Ammonia + 2-Oxobutanoate (R04770, EC 4.4.1.1). Catalysed by cystathionine gamma-lyase: AQ505_06955.
* L-Selenocysteine <=> L-Selenocystathionine. O-Succinyl-L-homoserine + L-Selenocysteine <=> L-Selenocystathionine + Succinate (R04946, EC 2.5.1.48). Catalysed by cystathionine gamma-synthase: AQ505_09255.
* GA2 <=> Lactosylceramide. GA2 + H2O <=> Lactosylceramide + N-Acetyl-D-galactosamine (R03492, EC 3.2.1.52). Catalysed by hexosaminidase: AQ505_03280, AQ505_06550, AQ505_06635, AQ505_06775, AQ505_11280, AQ505_11520, AQ505_13190, AQ505_14450, AQ505_15220, AQ505_18315, AQ505_19305, AQ505_21870, AQ505_22350, AQ505_22355.
* Guanosine 3'-phosphate <=> Guanosine. Guanosine 3'-phosphate + H2O <=> Guanosine + Orthophosphate (R02148, EC 3.1.3.6). Catalysed by 5'/3'-nucleotidase: AQ505_03940.
* trans-3-Chloroacrylic acid <=> trans-3-Chloroallyl aldehyde. trans-3-Chloroallyl aldehyde + H2O <=> trans-3-Chloroacrylic acid + 2 H+ (R05237, EC 1.2.1.3). Catalysed by aldehyde dehydrogenase (NAD+): AQ505_00595, AQ505_18645.
* trans-3-Chloroallyl aldehyde <=> trans-3-Chloro-2-propene-1-ol. trans-3-Chloro-2-propene-1-ol + NAD+ <=> trans-3-Chloroallyl aldehyde + NADH + H+ (R05233, EC 1.1.1.1). Catalysed by alcohol dehydrogenase, propanol-preferring: AQ505_05680.
* cis-3-Chloroacrylic acid <=> cis-3-Chloroallyl aldehyde. cis-3-Chloroallyl aldehyde + H2O <=> cis-3-Chloroacrylic acid + 2 H+ (R05238, EC 1.2.1.3). Catalysed by aldehyde dehydrogenase (NAD+): AQ505_00595, AQ505_18645.
* cis-3-Chloroallyl aldehyde <=> cis-3-Chloro-2-propene-1-ol. cis-3-Chloro-2-propene-1-ol + NAD+ <=> cis-3-Chloroallyl aldehyde + NADH + H+ (R05234, EC 1.1.1.1). Catalysed by alcohol dehydrogenase, propanol-preferring: AQ505_05680.
* Chloroacetic acid <=> Chloroacetaldehyde. Chloroacetaldehyde + NAD+ + H2O <=> Chloroacetic acid + NADH + H+ (R05286, EC 1.2.1.3). Catalysed by aldehyde dehydrogenase (NAD+): AQ505_00595, AQ505_18645.
* Chloroacetic acid <=> Glycolate. Chloroacetic acid + H2O <=> Glycolate + Hydrochloric acid (R05287, EC 3.8.1.2). Catalysed by 2-haloacid dehalogenase: AQ505_19915.
* cis-2-Chloro-4-carboxymethylenebut-2-en-1,4-olide <=> 2-Chloromaleylacetate. cis-2-Chloro-4-carboxymethylenebut-2-en-1,4-olide + H2O <=> 2-Chloromaleylacetate (R05511, EC 3.1.1.45). Catalysed by carboxymethylenebutenolidase: AQ505_14245.
* L-Allothreonine <=> Glycine. L-Allothreonine <=> Glycine + Acetaldehyde (R06171, EC 4.1.2.48). Catalysed by threonine aldolase: AQ505_04915.
* (6Z,9Z,12Z)-Octadecatrienoic acid <=> Linoleate. Linoleate + 2 Reduced ferredoxin + Oxygen + 2 H+ <=> (6Z,9Z,12Z)-Octadecatrienoic acid + 2 Oxidized ferredoxin + 2 H2O (R07063, EC 1.14.19.46). Catalysed by sn-1 linoleoyl-lipid 6-desaturase: AQ505_23795.
* 4-Fluoromuconolactone <=> 2-Maleylacetate. 4-Fluoromuconolactone + H2O <=> 2-Maleylacetate + Hydrofluoric acid (R08121, EC 3.1.1.45). Catalysed by carboxymethylenebutenolidase: AQ505_14245.
* 1D-chiro-Inositol <=> 1-Keto-D-chiro-inositol. 1D-chiro-Inositol + NAD+ <=> 1-Keto-D-chiro-inositol + NADH + H+ (R09951, EC 1.1.1.369). Catalysed by myo-inositol 2-dehydrogenase / D-chiro-inositol 1-dehydrogenase: AQ505_22155.
* Linamarin <=> Acetone cyanohydrin. Linamarin + H2O <=> Acetone cyanohydrin + beta-D-Glucose (R10040, EC 3.2.1.21). Catalysed by beta-glucosidase: AQ505_03360, AQ505_20120, AQ505_22095, AQ505_23215; beta-glucosidase: AQ505_23380.
* L-Allothreonine <=> L-2-Amino-3-oxobutanoic acid. L-Allothreonine + NADP+ <=> L-2-Amino-3-oxobutanoic acid + NADPH + H+ (R10851, EC 1.1.1.381). Catalysed by 3-hydroxy acid dehydrogenase / malonic semialdehyde reductase: AQ505_22525.
* (S)-2-Aminobutanoate <=> 2-Oxobutanoate. (S)-2-Aminobutanoate + 2-Oxoglutarate <=> 2-Oxobutanoate + L-Glutamate (R10991, EC 2.6.1.42). Catalysed by branched-chain amino acid aminotransferase: AQ505_04420, AQ505_21570, AQ505_24795.
* H. pylori KDO2-lipid IVA <=> Stearoyl-KDO2-lipid IVA. Octadecanoyl-[acyl-carrier protein] + H. pylori KDO2-lipid IVA <=> Stearoyl-KDO2-lipid IVA + Acyl-carrier protein (R12193, EC 2.3.1.-). Catalysed by Kdo2-lipid IVA lauroyltransferase/acyltransferase: AQ505_14080.
* Acyl-[acyl-carrier protein] <=> Acyl phosphate. Acyl-[acyl-carrier protein] + Orthophosphate <=> Acyl phosphate + Acyl-carrier protein (R12240, EC 2.3.1.274). Catalysed by phosphate acyltransferase: AQ505_02475.
* Daidzin <=> Daidzein. Daidzin + H2O <=> Daidzein + beta-D-Glucose (R13051, EC 3.2.1.21). Catalysed by beta-glucosidase: AQ505_03360, AQ505_20120, AQ505_22095, AQ505_23215; beta-glucosidase: AQ505_23380.
* beta-L-Fucopyranose <=> L-Fucono-1,5-lactone. beta-L-Fucopyranose + NADP+ <=> L-Fucono-1,5-lactone + NADPH + H+ (R13105, EC 1.1.1.435). Catalysed by L-fucose dehydrogenase: AQ505_01850.
* Acyl-[acyl-carrier protein] + Malonyl-[acyl-carrier protein] <=> 3-Oxoacyl-[acyl-carrier protein] + CO2 + Acyl-carrier protein (R02768, EC 2.3.1.179, 2.3.1.41). Catalysed by 3-oxoacyl-[acyl-carrier-protein] synthase I: AQ505_19165; 3-oxoacyl-[acyl-carrier-protein] synthase II: AQ505_00995, AQ505_17650.

Other genes on the map:
* AQ505_18260: cytochrome C [K00406]
* AQ505_04105: fatty acid desaturase [K00507; EC 1.14.19.1]
* AQ505_24360: ATP synthase F0 subunit A [K02108]
* AQ505_24350: ATP F0F1 synthase subunit B [K02109]
* AQ505_24355: ATP synthase F0 subunit C [K02110]
* AQ505_24340: ATP synthase subunit alpha [K02111; EC 7.1.2.2, 7.2.2.1]
* AQ505_04430: ATP synthase subunit beta [K02112; EC 7.1.2.2, 7.2.2.1]
* AQ505_24345: ATPase [K02113]
* AQ505_04425: ATP synthase subunit epsilon [K02114]
* AQ505_24335: ATP F0F1 synthase subunit gamma [K02115]
* AQ505_24580: cytochrome C oxidase [K02274; EC 7.1.1.9]
* AQ505_24585: heme transporter CcmD [K02275; EC 7.1.1.9]
* AQ505_24560: cytochrome oxidase subunit III [K02276; EC 7.1.1.9]
* AQ505_24565: cytochrome C oxidase subunit III [K02276; EC 7.1.1.9]
* AQ505_24555: caa(3)-type oxidase [K02277; EC 7.1.1.9]
* AQ505_01265: glucosamine-6-phosphate deaminase [K02564; EC 3.5.99.6]
* AQ505_06560: glucosamine-6-phosphate deaminase [K02564; EC 3.5.99.6]
* AQ505_02700: hypothetical protein [K02847; EC 2.4.99.26]
* AQ505_04660: cell division protein [K03587; EC 3.4.16.4]
* AQ505_23105: monofunctional biosynthetic peptidoglycan transglycosylase [K03814; EC 2.4.99.28]
* AQ505_20910: NADH dehydrogenase [K03885; EC 1.6.5.9]
* AQ505_09770: transglycosylase [K05366; EC 2.4.99.28, 3.4.16.4]
* AQ505_24380: peptidase [K05366; EC 2.4.99.28, 3.4.16.4]
* AQ505_14220: penicillin-binding protein 1C [K05367; EC 2.4.99.28]
* AQ505_17300: penicillin-binding protein [K05515; EC 3.4.16.4]
* AQ505_03285: D-alanyl-D-alanine carboxypeptidase [K07259; EC 3.4.16.4, 3.4.21.-]
* AQ505_03320: cytochrome C552 [K08738]
* AQ505_18255: cytochrome C oxidase Cbb3 [K15862; EC 7.1.1.9]
* AQ505_24055: beta-N-acetylglucosaminidase [K21469; EC 3.4.16.4]

Name of this pathway: Metabolic pathways - Pedobacter sp. PACM 27299
KEGG pathway pep01100

Modules complete in this genome:
* Valine/isoleucine biosynthesis, pyruvate => valine / 2-oxobutanoate => isoleucine (M00019)
* Cysteine biosynthesis, serine => cysteine (M00021)
* Tryptophan biosynthesis, chorismate => tryptophan (M00023)
* Tetrahydrofolate biosynthesis, GTP => THF (M00126)
* C10-C20 isoprenoid biosynthesis, bacteria (M00364)
* Histidine biosynthesis, PRPP => histidine (M00026)
* De novo purine biosynthesis, PRPP + glutamine => IMP (M00048)
* Adenine ribonucleotide biosynthesis, IMP => ADP,ATP (M00049)
* Guanine ribonucleotide biosynthesis, IMP => GDP,GTP (M00050)
* Pyrimidine ribonucleotide biosynthesis, UMP => UDP/UTP,CDP/CTP (M00052)
* Deoxyribonucleotide biosynthesis, ADP/GDP/CDP/UDP => dATP/dGTP/dCTP/dUTP (M00053)
* beta-Oxidation, acyl-CoA synthesis (M00086)
* GABA biosynthesis, eukaryotes, putrescine => GABA (M00135)
* CMP-KDO biosynthesis, ribulose-5P => CMP-KDO (M00063)
* Cysteine biosynthesis, homocysteine + serine => cysteine (M00338)
* Formaldehyde assimilation, ribulose monophosphate pathway (M00345)
* Histidine degradation, histidine => N-formiminoglutamate => glutamate (M00045)
* NADH:quinone oxidoreductase, prokaryotes (M00144)
* Citrate cycle, first carbon oxidation, oxaloacetate => 2-oxoglutarate (M00010)
* Citrate cycle, second carbon oxidation, 2-oxoglutarate => oxaloacetate (M00011)
* Glycolysis, core module involving three-carbon compounds (M00002)
* Gluconeogenesis, oxaloacetate => fructose-6P (M00003)
* Pentose phosphate pathway (Pentose phosphate cycle) (M00004)
* PRPP biosynthesis, ribose-5P => PRPP (M00005)
* Pentose phosphate pathway, oxidative phase, glucose-6P => ribulose-5P (M00006)
* Glycolysis (Embden-Meyerhof pathway), glucose => pyruvate (M00001)
* NAD biosynthesis, aspartate => quinolinate => NAD (M00115)
* Pantothenate biosynthesis, valine/L-aspartate => pantothenate (M00119)
* Pentose phosphate pathway, non-oxidative phase, fructose-6P => ribose-5P (M00007)
* Citrate cycle (TCA cycle, Krebs cycle) (M00009)
* Proline biosynthesis, glutamate => proline (M00015)
* Threonine biosynthesis, aspartate => homoserine => threonine (M00018)
* Coenzyme A biosynthesis, pantothenate => CoA (M00120)
* Heme biosynthesis, plants and bacteria, glutamate => heme (M00121)
* Biotin biosynthesis, pimeloyl-ACP/CoA => biotin (M00123)
* C5 isoprenoid biosynthesis, non-mevalonate pathway (M00096)
* Lycopene biosynthesis, geranylgeranyl-PP => lycopene (M00097)
* Assimilatory sulfate reduction, sulfate => H2S (M00176)
* Cytochrome c oxidase, prokaryotes (M00155)
* Glycine cleavage system (M00621)
* Isoleucine biosynthesis, threonine => 2-oxobutanoate => isoleucine (M00570)
* Galacturonate degradation, bacteria, galacturonate => pyruvate + glyceraldehyde-3P (M00631)
* F-type ATPase, prokaryotes and chloroplasts (M00157)
* Leucine biosynthesis, 2-oxoisovalerate => 2-oxoisocaproate (M00432)
* Fatty acid biosynthesis, initiation (M00082)
* Fatty acid biosynthesis, elongation (M00083)
* CAM (Crassulacean acid metabolism), dark (M00168)
* Pyruvate oxidation, pyruvate => acetyl-CoA (M00307)
* Phosphatidylethanolamine (PE) biosynthesis, PA => PS => PE (M00093)
* dTDP-L-Rha biosynthesis, Glc-1P => dTDP-L-Rha (M00793)
* Glycogen biosynthesis, glucose-1P => glycogen/starch (M00854)
* Lipoic acid biosynthesis, plants and bacteria, octanoyl-ACP => dihydrolipoyl-E2/H (M00881)
* Proline degradation, proline => glutamate (M00970)
* Proline metabolism (M00972)
* Menaquinone biosynthesis, futalosine pathway (M00930)
* GDP-L-Fuc biosynthesis, GDP-Man => GDP-L-Fuc (M01016)
* UDP-GlcA/GalA biosynthesis, UDP-Glc => UDP-GlcA => UDP-GalA (M00999)
* GDP-D-Rha4N biosynthesis, Fru-6P => GDP-D-Rha4N (M01006)
* Zeaxanthin biosynthesis, lycopene => beta-carotene => zeaxanthin (M01045)
* GDP-Man biosynthesis, Fru-6P => GDP-Man (M01000)

Related pathways:
* Glycolysis / Gluconeogenesis; Citrate cycle (TCA cycle); Pentose phosphate pathway; Pentose and glucuronate interconversions; Fructose and mannose metabolism; Galactose metabolism; Ascorbate and aldarate metabolism; Fatty acid biosynthesis; Fatty acid degradation; Steroid biosynthesis; Secondary bile acid biosynthesis; Ubiquinone and other terpenoid-quinone biosynthesis; Oxidative phosphorylation; Arginine biosynthesis; Purine metabolism; Pyrimidine metabolism; Alanine, aspartate and glutamate metabolism; Glycine, serine and threonine metabolism; Monobactam biosynthesis; Cysteine and methionine metabolism; Valine, leucine and isoleucine degradation; Valine, leucine and isoleucine biosynthesis; Lysine biosynthesis; Lysine degradation; Penicillin and cephalosporin biosynthesis; Arginine and proline metabolism; Carbapenem biosynthesis; Histidine metabolism; Tyrosine metabolism; Phenylalanine metabolism; Chlorocyclohexane and chlorobenzene degradation; Benzoate degradation; Fluorobenzoate degradation; Tryptophan metabolism; Phenylalanine, tyrosine and tryptophan biosynthesis; Novobiocin biosynthesis; beta-Alanine metabolism; Taurine and hypotaurine metabolism; Selenocompound metabolism; Cyanoamino acid metabolism; D-Amino acid metabolism; Glutathione metabolism; Starch and sucrose metabolism; Other glycan degradation; Amino sugar and nucleotide sugar metabolism; Streptomycin biosynthesis; Polyketide sugar unit biosynthesis; Acarbose and validamycin biosynthesis; Lipopolysaccharide biosynthesis; O-Antigen nucleotide sugar biosynthesis; Exopolysaccharide biosynthesis; Peptidoglycan biosynthesis; Teichoic acid biosynthesis; Glycerolipid metabolism; Inositol phosphate metabolism; Glycerophospholipid metabolism; alpha-Linolenic acid metabolism; Sphingolipid metabolism; Pyruvate metabolism; Toluene degradation; Chloroalkane and chloroalkene degradation; Naphthalene degradation; Aminobenzoate degradation; Glyoxylate and dicarboxylate metabolism; Propanoate metabolism; Styrene degradation; Butanoate metabolism; C5-Branched dibasic acid metabolism; One carbon pool by folate; Methane metabolism; Carbon fixation by Calvin cycle; Other carbon fixation pathways; Thiamine metabolism; Riboflavin metabolism; Vitamin B6 metabolism; Nicotinate and nicotinamide metabolism; Pantothenate and CoA biosynthesis; Biotin metabolism; Lipoic acid metabolism; Folate biosynthesis; Porphyrin metabolism; Terpenoid backbone biosynthesis; Carotenoid biosynthesis; Pinene, camphor and geraniol degradation; Nitrogen metabolism; Sulfur metabolism; Degradation of flavonoids; Biosynthesis of various plant secondary metabolites; Biosynthesis of unsaturated fatty acids
